Terpenoid backbone biosynthesis in Lactobacillus crispatus
Subsystem of Lactobacillus crispatus strain UMNLC15 (Tjmoutinho/Lactobacillus), a genome-scale metabolic model of Lactobacillus crispatus. It holds 9 reactions and 8 genes.
The model file names no subsystems; reactions are grouped by the subsystem or pathway that their identifiers have in BiGG, VMH, KEGG or MetaCyc, so a group may be only a fragment of its pathway.

1. ATP:(R)-mevalonate 5-phosphotransferase (rxn01607_c), EC 2.7.1.36
   ATP + Mevalonic acid <-> ADP + H+ + 5-phosphomevalonate  (cytosol)
   Genes: 47770__SBML_DOTPSBML_DOT__peg_._1071 or 47770__SBML_DOTPSBML_DOT__peg_._530

2. ATP:(R)-5-phosphomevalonate phosphotransferase (rxn02322_c), EC 2.7.4.2
   ATP + H+ + 5-phosphomevalonate <-> ADP + 5-diphosphomevalonate  (cytosol)
   Genes: 47770__SBML_DOTPSBML_DOT__peg_._1073

3. ATP:(R)-5-diphosphomevalonate carboxy-lyase (adding ATP; isopentenyl-diphosphate-forming) (rxn00829_c), EC 4.1.1.33
   ATP + 5-diphosphomevalonate -> ADP + Phosphate + CO2 + Isopentenyldiphosphate  (cytosol)
   Genes: 47770__SBML_DOTPSBML_DOT__peg_._1072

4. Isopentenyl-diphosphate delta3-delta2-isomerase (rxn00830_c), EC 5.3.3.2
   Isopentenyldiphosphate <-> DMAPP  (cytosol)
   Genes: 47770__SBML_DOTPSBML_DOT__peg_._1074

5. Dimethylallyl-diphosphate:isopentenyl-diphosphate (rxn01213_c), EC 2.5.1.1
   Isopentenyldiphosphate + DMAPP -> PPi + H+ + Geranyldiphosphate  (cytosol)
   Genes: 47770__SBML_DOTPSBML_DOT__peg_._745

6. Geranyl-diphosphate:isopentenyl-diphosphate geranyltrans-transferase (rxn01466_c), EC 2.5.1.10
   Isopentenyldiphosphate + Geranyldiphosphate -> PPi + H+ + Farnesyldiphosphate  (cytosol)
   Genes: 47770__SBML_DOTPSBML_DOT__peg_._745 or 47770__SBML_DOTPSBML_DOT__peg_._745

7. Undecaprenyl diphosphate synthase (rxn09345_c), EC 2.5.1.31
   8 Isopentenyldiphosphate + Farnesyldiphosphate <-> 8 PPi + 8 H+ + Bactoprenyl diphosphate  (cytosol)
   Genes: 47770__SBML_DOTPSBML_DOT__peg_._1658

8. (2E,6E)-farnesyl-diphosphate:isopentenyl-diphosphate farnesyltranstransferase (adding 3 isopentenyl units) (rxn13477_c), EC 2.5.1.83
   3 Isopentenyldiphosphate + Farnesyldiphosphate -> 3 PPi + 3 H+ + all-trans-Hexaprenyl diphosphate  (cytosol)

9. (R)-Mevalonate:NAD+ oxidoreductase (CoA-acetylating) (rxn01500_c), EC 1.1.1.88
   2 NAD + CoA + Mevalonic acid <-> 2 NADH + 2 H+ + HMG-CoA  (cytosol)
   Genes: 47770__SBML_DOTPSBML_DOT__peg_._1411

Genes: 47770__SBML_DOTPSBML_DOT__peg_._1074, 47770__SBML_DOTPSBML_DOT__peg_._1072, 47770__SBML_DOTPSBML_DOT__peg_._1071, 47770__SBML_DOTPSBML_DOT__peg_._530, 47770__SBML_DOTPSBML_DOT__peg_._1411, 47770__SBML_DOTPSBML_DOT__peg_._745, 47770__SBML_DOTPSBML_DOT__peg_._1073, 47770__SBML_DOTPSBML_DOT__peg_._1658